Automatically generated model for Zebrafish-Skin-het - Zebrafish-Skin-het (SimonLammmm/ad-pd-retinoid): Nucleotide Salvage Pathway
Organism: an organism or community that the file does not name
57 reactions.
The model file names no subsystems; reactions are grouped by the subsystem or pathway that their identifiers have in BiGG, VMH, KEGG or MetaCyc, so a group may be only a fragment of its pathway.

1. ATP diphosphate-lyase (cyclizing; 3',5'-cyclic-AMP-forming) [plasma membrane] (ADNCYC), EC 4.6.1.1
   ATP → Diphosphate + CAMP  (cytoplasm)

2. adenosine 3',5'-phosphate 5'-nucleotidohydrolase [cytosol] (PDE1), EC 3.1.4.17
   H2O + CAMP → AMP + H+  (cytoplasm)

3. ATP:AMP phosphotransferase [cytosol] (ADK1), EC 2.7.4.3
   ATP + AMP ⇌ 2 ADP  (cytoplasm)

4. ATP:UDP phosphotransferase [cytosol] (NDPK2), EC 2.7.4.6
   ATP + UDP ⇌ ADP + UTP  (cytoplasm)

5. Adenosine 5'-monophosphate phosphohydrolase [cytosol] (NTD7), EC 3.1.3.5
   H2O + AMP → Phosphate + Adenosine  (cytoplasm)

6. ATP:adenosine 5'-phosphotransferase [cytosol] (ADNK1), EC 2.7.1.20
   ATP + Adenosine → ADP + AMP + H+  (cytoplasm)

7. Adenosine:phosphate alpha-D-ribosyltransferase [cytosol] (PUNP1), EC 2.4.2.1
   Phosphate + Adenosine ⇌ Adenine + Alpha-D-Ribose 1-phosphate  (cytoplasm)

8. Deoxyadenosine:orthophosphate ribosyltransferase [cytosol] (PUNP2), EC 2.4.2.1
   Phosphate + Deoxyadenosine ⇌ Adenine + 2-Deoxy-D-ribose 1-phosphate  (cytoplasm)

9. Deoxyguanosine:orthophosphate ribosyltransferase [cytosol] (PUNP4), EC 2.4.2.1
   Phosphate + Deoxyguanosine ⇌ Guanine + 2-Deoxy-D-ribose 1-phosphate  (cytoplasm)

10. deoxyuridine:orthophosphate 2-deoxy-D-ribosyltransferase; [cytosol] (DURIPP), EC 2.4.2.1
   Phosphate + Deoxyuridine ⇌ Uracil + 2-Deoxy-D-ribose 1-phosphate  (cytoplasm)

11. UMP:diphosphate phospho-alpha-D-ribosyltransferase [cytosol] (UPPRT), EC 2.4.2.9
   Diphosphate + UMP ⇌ Uracil + 5-Phospho-alpha-D-ribose 1-diphosphate  (cytoplasm)

12. Uridine:phosphate alpha-D-ribosyltransferase [cytosol] (PYNP2r), EC 2.4.2.3
   Phosphate + Uridine ⇌ Uracil + Alpha-D-Ribose 1-phosphate  (cytoplasm)

13. guanosine:phosphate alpha-D-ribosyltransferase [cytosol] (PUNP3), EC 2.4.2.1
   Phosphate + Guanosine ⇌ Guanine + Alpha-D-Ribose 1-phosphate  (cytoplasm)

14. Guanine aminohydrolase [cytosol] (GUAD), EC 3.5.4.3
   H2O + Guanine → Ammonia + Xanthine  (cytoplasm)

15. Xanthosine:orthophosphate ribosyltransferase [cytosol] (PUNP7), EC 2.4.2.1
   Phosphate + Xanthosine ⇌ Xanthine + Alpha-D-Ribose 1-phosphate  (cytoplasm)

16. AMP:diphosphate phospho-D-ribosyltransferase [cytosol] (ADPT), EC 2.4.2.7, 2.4.2.8
   Diphosphate + AMP → 5-Phospho-alpha-D-ribose 1-diphosphate + Adenine  (cytoplasm)

17. ATP:GDP phosphotransferase [cytosol] (NDPK1), EC 2.7.4.6
   ATP + GDP ⇌ ADP + GTP  (cytoplasm)

18. GTP:pyruvate 2-O-phosphotransferase [cytosol] (PYK3), EC 2.7.1.40
   Pyruvate + GTP + H+ → GDP + Phosphoenolpyruvate  (cytoplasm)

19. GTP diphosphate-lyase (cyclizing; 3',5'-cyclic-GMP-forming) [plasma membrane] (GUACYC), EC 4.6.1.2, 4.6.1.1
   GTP → Diphosphate + 3',5'-Cyclic GMP  (cytoplasm)

20. Guanosine 3',5'-cyclic phosphate 5'-nucleotidohydrolase [cytosol] (PDE4), EC 3.1.4.17, 3.1.4.35
   H2O + 3',5'-Cyclic GMP → GMP  (cytoplasm)

21. ATP:GMP phosphotransferase [cytosol] (GK1), EC 2.7.4.8
   ATP + GMP ⇌ ADP + GDP  (cytoplasm)

22. Guanosine 5'-monophosphate phosphohydrolase [cytosol] (NTD9), EC 3.1.3.5
   H2O + GMP → Phosphate + Guanosine  (cytoplasm)

23. GMP:diphosphate 5-phospho-alpha-D-ribosyltransferase [cytosol] (GUAPRT), EC 2.4.2.7, 2.4.2.8
   Diphosphate + GMP → 5-Phospho-alpha-D-ribose 1-diphosphate + Guanine  (cytoplasm)

24. Cytidine-5'-monophosphate phosphohydrolase [cytosol] (NTD4), EC 3.1.3.5
   H2O + CMP → Phosphate + Cytidine  (cytoplasm)

25. ATP:cytidine 5'-phosphotransferase [cytosol] (CYTDK1), EC 2.7.1.48
   ATP + Cytidine → ADP + CMP  (cytoplasm)

26. Cytidine aminohydrolase [cytosol] (CYTD), EC 3.5.4.5
   H2O + Cytidine → Ammonia + Uridine  (cytoplasm)

27. ATP:uridine 5'-phosphotransferase [cytosol] (URIK1), EC 2.7.1.48
   ATP + Uridine → ADP + UMP  (cytoplasm)

28. ATP:UMP phosphotransferase [cytosol] (UMPK), EC 2.7.4.14
   ATP + UMP ⇌ ADP + UDP  (cytoplasm)

29. Uridine 5'-monophosphate phosphohydrolase [cytosol] (NTD2), EC 3.1.3.5
   H2O + UMP → Phosphate + Uridine  (cytoplasm)

30. GTP:uridine 5'-phosphotransferase [cytosol] (URIK2), EC 2.7.1.48
   GTP + Uridine → GDP + UMP  (cytoplasm)

31. ATP:CMP phosphotransferase [cytosol] (CYTK1), EC 2.7.4.14
   ATP + CMP ⇌ ADP + CDP  (cytoplasm)

32. ATP:CDP phosphotransferase [cytosol] (NDPK3), EC 2.7.4.6
   ATP + CDP ⇌ ADP + CTP  (cytoplasm)

33. 2'-Deoxycytidine diphosphate:oxidized-thioredoxin 2'-oxidoreductase [cytosol] (RNDR3), EC 1.17.4.1
   CDP + Reduced thioredoxin → H2O + Oxidized thioredoxin + DCDP  (cytoplasm)

34. ATP:dCDP phosphotransferase [cytosol] (NDPK7), EC 2.7.4.6
   ATP + DCDP ⇌ ADP + DCTP  (cytoplasm)

35. ADP-ribose ribophosphohydrolase [cytosol] (ADPRDP), EC 3.6.1.13
   H2O + ADPribose → AMP + Ribose 5-phosphate  (cytoplasm)

36. ATP:dAMP phosphotransferase [cytosol] (DADK), EC 2.7.4.3
   ATP + DAMP ⇌ ADP + DADP  (cytoplasm)

37. ATP:dADP phosphotransferase [cytosol] (NDPK8), EC 2.7.4.6
   ATP + DADP ⇌ ADP + DATP  (cytoplasm)

38. 2'-Deoxyguanosine 5'-monophosphate phosphohydrolase [cytosol] (NTD8), EC 3.1.3.5
   H2O + DGMP → Phosphate + Deoxyguanosine  (cytoplasm)

39. 2'-Deoxyadenosine 5'-diphosphate:oxidized-thioredoxin 2'-oxidoreductase [cytosol] (RNDR1), EC 1.17.4.1
   ADP + Reduced thioredoxin → H2O + DADP + Oxidized thioredoxin  (cytoplasm)

40. 2'-Deoxyuridine 5'-diphosphate:oxidized-thioredoxin 2'-oxidoreductase [cytosol] (RNDR4), EC 1.17.4.1
   UDP + Reduced thioredoxin → H2O + Oxidized thioredoxin + DUDP  (cytoplasm)

41. ATP:dUDP phosphotransferase [cytosol] (NDPK6), EC 2.7.4.6
   ATP + DUDP ⇌ ADP + DUTP  (cytoplasm)

42. dUTP nucleotidohydrolase [cytosol] (DUTPDP), EC 3.6.1.23, 3.6.1.19
   H2O + DUTP → Diphosphate + DUMP  (cytoplasm)

43. 5,10-Methylenetetrahydrofolate:dUMP C-methyltransferase [cytosol] (TMDS), EC 2.1.1.45
   5,10-Methylenetetrahydrofolate + DUMP → DTMP + 7,8-Dihydrofolate  (cytoplasm)

44. Thymidylate 5'-phosphohydrolase [cytosol] (NTD5), EC 3.1.3.5
   H2O + DTMP → Phosphate + Thymidine  (cytoplasm)

45. ATP:thymidine 5'-phosphotransferase [cytosol] (TMDK1), EC 2.7.1.21
   ATP + Thymidine → ADP + DTMP  (cytoplasm)

46. ATP:dTMP phosphotransferase [cytosol] (DTMPK), EC 2.7.4.9
   ATP + DTMP → ADP + DTDP  (cytoplasm)

47. ATP:dTDP phosphotransferase [cytosol] (NDPK4), EC 2.7.4.6
   ATP + DTDP ⇌ ADP + DTTP  (cytoplasm)

48. 2'-Deoxyuridine 5'-diphosphate:oxidized-thioredoxin 2'-oxidoreductase [nucleus] (RNDR4n), EC 1.17.4.1
   UDP + Reduced thioredoxin → H2O + Oxidized thioredoxin + DUDP  (nucleoplasm)

49. 2'-Deoxyguanosine 5'-diphosphate:oxidized-thioredoxin 2'-oxidoreductase [cytosol] (RNDR2), EC 1.17.4.1
   GDP + Reduced thioredoxin → H2O + Oxidized thioredoxin + DGDP  (cytoplasm)

50. ATP:dGDP phosphotransferase [cytosol] (NDPK5), EC 2.7.4.6
   ATP + DGDP ⇌ ADP + DGTP  (cytoplasm)

51. ATP:dGMP phosphotransferase [cytosol] (DGK1), EC 2.7.4.8
   ATP + DGMP ⇌ ADP + DGDP  (cytoplasm)

52. 2'-Deoxyguanosine 5'-diphosphate:oxidized-thioredoxin 2'-oxidoreductase [nucleus] (RNDR2n), EC 1.17.4.1
   GDP + Reduced thioredoxin → H2O + Oxidized thioredoxin + DGDP  (nucleoplasm)

53. 2'-Deoxycytidine diphosphate:oxidized-thioredoxin 2'-oxidoreductase [nucleus] (RNDR3n), EC 1.17.4.1
   CDP + Reduced thioredoxin → H2O + Oxidized thioredoxin + DCDP  (nucleoplasm)

54. 2'-Deoxyadenosine 5'-monophosphate phosphohydrolase [cytosol] (NTD6), EC 3.1.3.5
   H2O + DAMP → Phosphate + Deoxyadenosine  (cytoplasm)

55. ATP:deoxyuridine 5'-phosphotransferase [cytosol] (DURIK1), EC 2.7.1.21
   ATP + Deoxyuridine → ADP + DUMP  (cytoplasm)

56. Xanthosine 5'-phosphate phosphohydrolase [cytosol] (NTD10), EC 3.1.3.5
   H2O + Xanthosine 5'-phosphate → Phosphate + Xanthosine  (cytoplasm)

57. N-Formyl-L-aspartate amidohydrolase [plasma membrane] (ADK3), EC 2.7.4.10, 2.7.4.4
   AMP + GTP ⇌ ADP + GDP  (cytoplasm)